Lactobacillus sp. HMSC068B07 (Tjmoutinho/Lactobacillus): Inositol phosphate metabolism
Organism: Lactobacillus sp. HMSC068B07
6 reactions and 6 genes.
The model file names no subsystems; reactions are grouped by the subsystem or pathway that their identifiers have in BiGG, VMH, KEGG or MetaCyc, so a group may be only a fragment of its pathway.

1. 1D-myo-Inositol 1-phosphate phosphohydrolase, EC 3.1.3.25
   H2O + Inositol 1-phosphate → Phosphate + L-Inositol  (cytosol)
   Genes: 1715120_._3_._peg_._1079

2. ATP:1D-myo-inositol-1,3,4,6-tetrakisphosphate 5-phosphotransferase, EC 2.7.1.140
   ATP + Inositol 1,3,4,6-tetrakisphosphate ⇌ ADP + Inositol 1,3,4,5,6-pentakisphosphate  (cytosol)
   Genes: 1715120_._3_._peg_._2160 or 1715120_._3_._peg_._2619

3. 1D-myo-Inositol 4-phosphate phosphohydrolase, EC 3.1.3.25
   H2O + Inositol 4-phosphate → Phosphate + L-Inositol  (cytosol)
   Genes: 1715120_._3_._peg_._1079

4. 2,4,6/3,5-Pentahydroxycyclohexanone hydro-lyase, EC 4.2.1.44
   2-Inosose → H2O + DKDI  (cytosol)
   Genes: 1715120_._3_._peg_._2416

5. 3D-(3,5/4)-Trihydroxycyclohexane-1,2-dione acylhydrolase (decyclizing), EC 3.7.1.-, 3.7.1.22
   H2O + DKDI → H+ + 5-Deoxy glucuronic acid  (cytosol)
   Genes: 1715120_._3_._peg_._2413

6. 5-Deoxy-glucuranate isomerase, EC 5.3.1.-
   5-Deoxy glucuronic acid ⇌ DKH  (cytosol)
   Genes: 1715120_._3_._peg_._2411

Genes: 1715120_._3_._peg_._1079, 1715120_._3_._peg_._2160, 1715120_._3_._peg_._2619, 1715120_._3_._peg_._2411, 1715120_._3_._peg_._2416, 1715120_._3_._peg_._2413